AGORA2 Escherichia coli KTE56: N-glycan degradation
Organism: Escherichia coli KTE56
6 reactions and 6 genes.

reaction | equation | compartment | EC | gene rule | PMID
ANANBGANANT: CMP-N-acetylneuraminate:alpha-N-acetylneuraminyl-2,3-beta-D-galactoside alpha-2,8-N-acetylneuraminyltransferase | CMP-N-acetyl-beta-neuraminate(2-) + alpha-N-acetylneuraminosyl-(2->3)-beta-D-galactosyl-(1->4)-beta-D-glucosylceramide(1-) <=> CMP + GD3 + H+ | cytosol | - | A1SK_RS08215 | -
ANANGAANT: CMP-N-acetylneuraminate:alpha-N-acetylneuraminyl-2,3-beta-D-galactoside alpha-2,8-N-acetylneuraminyltransferase | alpha-N-Acetylneuraminyl-2,3-beta-D-galactosyl-R + CMP-N-acetyl-beta-neuraminate(2-) <=> alpha-N-Acetylneuraminyl-2,8-alpha-N-acetylneuraminyl-2,3-beta-D- galactosyl-R + CMP + H+ | cytosol | - | A1SK_RS08215 | -
ANH: Acylneuraminyl hydrolase | N-acetylneuraminate + GT1b <=> GQ1 + H2O | cytosol | - | WP_000871504.1 | -
ANMNLH: Acylneuraminyl hydrolase | N-acetylneuraminate + D-galactosyl-N-acylsphingosine + H+ <=> N-Acetylneuraminyl-Galactosylceramide + H2O | cytosol | - | WP_000871504.1 | -
GAGDGGCGH: D-Galactosyl-N-acetyl-D-galactosaminyl-(N-acetylneuraminyl)-D- galactosyl-D-glucosylceramide galactohydrolase | ganglioside GM1 + H2O <=> N-Acetyl-D-galactosaminyl-1,4-beta-N-acetylneuraminyl-2,3-alpha-D- galactosyl-1,4-beta-D-glucosylceramide + D-Galactose | cytosol | - | WP_000177906.1 or A1SK_RS08560 | -
GALGGT: UDP-alpha-D-galactose:D-galactosyl-(1->4)-beta-D-glucosyl-R 3-beta-galactosyltransferase | D-Galactosyl-1,4-beta-D-glucosyl-R + UDP-D-galactose(2-) <=> D-Galactosyl-1,3-beta-D-galactosyl-1,4-beta-D-glucosyl-R + H+ + UDP | cytosol | - | A1SK_RS09185 or WP_000139654.1 | -